One subsystem of AGORA2 Ruminococcus sp 5 1 39BFAA, a genome-scale metabolic model of Ruminococcus sp 5 1 39BFAA, version 2.01: 3 reactions and 2 genes.

1. Aminobutyraldehyde Dehydrogenase, EC 1.2.1.-, 1.2.1.19, 1.2.1.3
   4-Aminobutanal + H2O + NAD+ -> 4-Aminobutanoate + 2 H+ + NADH  (cytosol)
   Genes: 457412.4.peg.128

2. 4-Aminobutyraldehyde:nad[c]+ oxidoreductase, EC 1.2.1.3
   4-Aminobutanal + H2O + NADP+ <-> 4-Aminobutanoate + 2 H+ + NADPH  (cytosol)
   Genes: 457412.4.peg.128

3. Aspartate 1-Decarboxylase, EC 4.1.1.11, 4.1.1.15
   L-aspartate + H+ -> beta-alanine + CO2  (cytosol)
   Genes: 457412.4.903.peg

Subsystem: Beta-alanine metabolism